Cardiolipin Biosynthesis CL(22:6(4Z,7Z,10Z,13Z,16Z,19Z)/16:1(9Z)/18:1(9Z)/20:4(5Z,8Z,11Z,14Z)) (SMP0237172)

Organism: Homo sapiens
Category: Metabolite Pathway / Metabolic

Description
Cardiolipin (CL) is an important component of the inner mitochondrial membrane where it constitutes about 20% of the total lipid composition. It is essential for the optimal function of numerous enzymes that are involved in mitochondrial energy metabolism (Wikipedia). Cardiolipin biosynthesis occurs mainly in the mitochondria, but there also exists an alternative synthesis route for CDP-diacylglycerol that takes place in the endoplasmic reticulum. This second route may supplement this pathway. All membrane-localized enzymes are coloured dark green in the image. First, dihydroxyacetone phosphate (or glycerone phosphate) from glycolysis is used by the cytosolic enzyme glycerol-3-phosphate dehydrogenase [NAD(+)] to synthesize sn-glycerol 3-phosphate. Second, the mitochondrial outer membrane enzyme glycerol-3-phosphate acyltransferase esterifies an acyl-group to the sn-1 position of sn-glycerol 3-phosphate to form 1-acyl-sn-glycerol 3-phosphate (lysophosphatidic acid or LPA). Third, the enzyme 1-acyl-sn-glycerol-3-phosphate acyltransferase converts LPA into phosphatidic acid (PA or 1,2-diacyl-sn-glycerol 3-phosphate) by esterifying an acyl-group to the sn-2 position of the glycerol backbone. PA is then transferred to the inner mitochondrial membrane to continue cardiolipin synthesis. Fourth, magnesium-dependent phosphatidate cytidylyltransferase catalyzes the conversion of PA into CDP-diacylglycerol. Fifth, CDP-diacylglycerol--glycerol-3-phosphate 3-phosphatidyltransferase synthesizes phosphatidylglycerophosphate (PGP). Sixth, phosphatidylglycerophosphatase and protein-tyrosine phosphatase dephosphorylates PGP to form phosphatidylglycerol (PG). Last, cardiolipin synthase catalyzes the synthesis of cardiolipin by transferring a phosphatidyl group from a second CDP-diacylglycerol to PG. It requires a divalent metal cation cofactor.

Reactions among these elements
1. Dihydroxyacetone phosphate + NADH => Glycerol 3-phosphate + NAD; catalyst: Glycerol-3-phosphate dehydrogenase [NAD(+)], cytoplasmic (GPD1)
2. Docosahexaenoyl-CoA + Glycerol 3-phosphate => Coenzyme A + LysoPA(22:6(4Z,7Z,10Z,13Z,16Z,19Z)/0:0); catalyst: Glycerol-3-phosphate acyltransferase (GPAM)
3. LysoPA(22:6(4Z,7Z,10Z,13Z,16Z,19Z)/0:0) + Palmitoleyl-CoA => PA(22:6(4Z,7Z,10Z,13Z,16Z,19Z)/16:1(9Z)) + Coenzyme A; catalyst: 1-Acyl-sn-glycerol-3-phosphate acyltransferase epsilon (AGPAT5)
4. Cytidine triphosphate + PA(22:6(4Z,7Z,10Z,13Z,16Z,19Z)/16:1(9Z)) => Pyrophosphate + CDP-DG(22:6(4Z,7Z,10Z,13Z,16Z,19Z)/16:1(9Z)); catalyst: Phosphatidate cytidylyltransferase 2 (CDS2)
5. CDP-DG(22:6(4Z,7Z,10Z,13Z,16Z,19Z)/16:1(9Z)) + Glycerol 3-phosphate => PGP(22:6(4Z,7Z,10Z,13Z,16Z,19Z)/16:1(9Z)) + Cytidine monophosphate; catalyst: CDP-diacylglycerol--glycerol-3-phosphate 3-phosphatidyltransferase, mitochondrial (PGS1)

Proteins
Glycerol-3-phosphate dehydrogenase [NAD(+)], cytoplasmic (GPD1, P21695); 1-Acyl-sn-glycerol-3-phosphate acyltransferase epsilon (AGPAT5, Q9NUQ2); Phosphatidate cytidylyltransferase 2 (CDS2, O95674); CDP-diacylglycerol--glycerol-3-phosphate 3-phosphatidyltransferase, mitochondrial (PGS1, Q32NB8); Phosphatidylglycerophosphatase and protein-tyrosine phosphatase 1 (PTPMT1, Q8WUK0); Cardiolipin synthase (CRLS1, Q9UJA2); Glycerol-3-phosphate acyltransferase

Genes in the diagram
GPAM

Metabolites
CDP-DG(18:1(9Z)/20:4(5Z,8Z,11Z,14Z)); CDP-DG(22:6(4Z,7Z,10Z,13Z,16Z,19Z)/16:1(9Z)); Coenzyme A; Cytidine monophosphate; Cytidine triphosphate; Dihydroxyacetone phosphate; Docosahexaenoyl-CoA; Glycerol 3-phosphate; Hydrogen Ion; LysoPA(22:6(4Z,7Z,10Z,13Z,16Z,19Z)/0:0); NAD; NADH; PA(22:6(4Z,7Z,10Z,13Z,16Z,19Z)/16:1(9Z)); Palmitoleyl-CoA; PG(16:0/16:0); PGP(22:6(4Z,7Z,10Z,13Z,16Z,19Z)/16:1(9Z)); Phosphate; Pyrophosphate; Water

References
PMID 16678169, PMID 21173190, PMID 22409430, PMID 16460752, PMID 24549054, PMID 7772607, PMID 14702039, PMID 17974005